Membrane Lipid Metabolism in an organism or community that the file does not name
Subsystem of SRR9205810.asm1 (Gibbons-Lab/2021_microbiome_course_data), a genome-scale metabolic model of an organism or community that the file does not name. It holds 13 reactions and 9 genes.
The model file names no subsystems; reactions are grouped by the subsystem or pathway that their identifiers have in BiGG, VMH, KEGG or MetaCyc, so a group may be only a fragment of its pathway.

reaction | equation | compartment | EC | gene rule | PMID
ACACT3r: Acetyl-CoA C-acyltransferase (hexanoyl-CoA) (r) | Acetyl-CoA + Hexanoyl-CoA (n-C6:0CoA) <=> 3-Oxooctanoyl-CoA + CoA | cytosol | 2.3.1.9 | - | -
ACCOAC: Acetyl-CoA carboxylase | Acetyl-CoA + ATP + Bicarbonate => ADP + H+ + Malonyl CoA + Phosphate | cytosol | 6.4.1.2 | k141_29_102 or k141_29_104 or k141_29_39 or (k141_29_102 and k141_46_64) | -
MCOATA: Malonyl-CoA-ACP transacylase | Acyl carrier protein + Malonyl CoA <=> CoA + Malonyl-[acyl-carrier protein] | cytosol | 2.3.1.-, 2.3.1.0, 2.3.1.39, 2.3.1.85, 2.3.1.86 | k141_56_62 or (k141_28_53 and k141_56_62) | -
ACOAD2f: Acyl-CoA dehydrogenase (hexanoyl-CoA) | FAD + Hexanoyl-CoA (n-C6:0CoA) <=> FADH2 + Trans-Hex-2-enoyl-CoA | cytosol | 1.3.99.3 | k141_67_115 | -
ACOAD3f: Acyl-CoA dehydrogenase (octanoyl-CoA) | FAD + Octanoyl-CoA (n-C8:0CoA) <=> FADH2 + Trans-Oct-2-enoyl-CoA | cytosol | 1.3.3.6, 1.3.8.7, 1.3.8.8, 1.3.99.-, 1.3.99.3 | k141_67_115 | -
ACOAD4f: Acyl-CoA dehydrogenase (decanoyl-CoA) | Decanoyl-CoA (n-C10:0CoA) + FAD <=> Trans-Dec-2-enoyl-CoA + FADH2 | cytosol | 1.3.99.3 | k141_67_115 | -
ACOAD5f: Acyl-CoA dehydrogenase (dodecanoyl-CoA) | Dodecanoyl-CoA (n-C12:0CoA) + FAD <=> Trans-Dodec-2-enoyl-CoA + FADH2 | cytosol | 1.3.3.6, 1.3.8.7, 1.3.8.8, 1.3.99.-, 1.3.99.3 | k141_67_115 | -
ACOAD6f: Acyl-CoA dehydrogenase (tetradecanoyl-CoA) | FAD + Tetradecanoyl-CoA (n-C14:0CoA) <=> FADH2 + Trans-Tetradec-2-enoyl-CoA | cytosol | 1.3.3.6, 1.3.8.7, 1.3.8.8, 1.3.8.9, 1.3.99.-, 1.3.99.3 | k141_67_115 | -
CTECOAI6: 3-cis-2-trans-enoyl-CoA isomerase | Tetradecenoyl-CoA (n-C14:1CoA) <=> Trans-Tetradec-2-enoyl-CoA | cytosol | 5.3.3.8 | - | -
ACOAD7f: Acyl-CoA dehydrogenase (hexadecanoyl-CoA) | FAD + Palmitoyl-CoA (n-C16:0CoA) <=> FADH2 + Trans-Hexadec-2-enoyl-CoA | cytosol | 1.3.3.6, 1.3.8.7, 1.3.8.8, 1.3.8.9, 1.3.99.-, 1.3.99.3 | k141_67_115 | -
ACOAD8f: Acyl-CoA dehydrogenase (octadecanoyl-CoA) | FAD + Stearoyl-CoA (n-C18:0CoA) <=> FADH2 + Trans-Octadec-2-enoyl-CoA | cytosol | - | k141_67_115 | -
ACOAD1f: Acyl-CoA dehydrogenase (butanoyl-CoA) | Butanoyl-CoA + FAD => Crotonoyl-CoA + FADH2 | cytosol | 1.3.3.6, 1.3.8.1, 1.3.8.7, 1.3.99.-, 1.3.99.3 | k141_67_115 | -
ACOAD1fr: Acyl-CoA dehydrogenase (butanoyl-CoA) | Crotonoyl-CoA + FADH2 => Butanoyl-CoA + FAD | cytosol | - | k141_67_113 or k141_67_114 or k141_67_115 | -